A KEGG organism pathway
Organism: Corynebacterium glutamicum MB001 (Prokaryotes > Bacteria > Actinomycetota > Corynebacterium)
The steps and any description are KEGG's general ones. This genome's genes are matched to them by orthology.

Reactions:
  GM4 => Galactosylceramide. Galactosylceramide + N-Acetylneuraminate <=> GM4 + H2O (R04018, EC 3.2.1.18). Catalysed by sialidase-1: cgp_1754, nanH (cgp_1756).
  GM3 => Lactosylceramide. Lactosylceramide + N-Acetylneuraminate <=> GM3 + H2O (R03491, EC 3.2.1.18). Catalysed by sialidase-1: cgp_1754, nanH.

This pathway is Sphingolipid metabolism - Corynebacterium glutamicum MB001.
KEGG pathway cgm00600
Class: Metabolism > Lipid metabolism
